# Biosynthesis of secondary metabolites - Dehalobacter restrictus (part 1 of 2)
KEGG pathway drs01110
Organism: Dehalobacter restrictus (Prokaryotes > Bacteria > Clostridia > Dehalobacter)
Genes are placed on KEGG's reference pathway by orthology. The organism may not use every step.
Class: Pathway map

Valine/isoleucine biosynthesis, pyruvate => valine / 2-oxobutanoate => isoleucine (module M00019, complete in this genome)
1) Pyruvate <=> (S)-2-Acetolactate. (S)-2-Acetolactate + CO2 <=> 2 Pyruvate (R00226, EC 2.2.1.6). Catalysed by acetolactate synthase I/II/III large subunit: DEHRE_08700, DEHRE_08940; acetolactate synthase I/III small subunit: DEHRE_08695, DEHRE_08935.
2) (S)-2-Acetolactate <=> 3-Hydroxy-3-methyl-2-oxobutanoic acid (R05071, EC 1.1.1.86). Catalysed by ketol-acid reductoisomerase: DEHRE_08930.
3) 3-Hydroxy-3-methyl-2-oxobutanoic acid <=> (R)-2,3-Dihydroxy-3-methylbutanoate. (R)-2,3-Dihydroxy-3-methylbutanoate + NADP+ <=> 3-Hydroxy-3-methyl-2-oxobutanoic acid + NADPH + H+ (R04440, EC 1.1.1.86). Catalysed by ketol-acid reductoisomerase: DEHRE_08930.
Alternative to steps 2-3: (S)-2-Acetolactate => (R)-2,3-Dihydroxy-3-methylbutanoate. (R)-2,3-Dihydroxy-3-methylbutanoate + NADP+ <=> (S)-2-Acetolactate + NADPH + H+ (R04439, EC 1.1.1.86). Catalysed by ketol-acid reductoisomerase: DEHRE_08930.
4) (R)-2,3-Dihydroxy-3-methylbutanoate <=> 3-Methyl-2-oxobutanoic acid. (R)-2,3-Dihydroxy-3-methylbutanoate <=> 3-Methyl-2-oxobutanoic acid + H2O (R04441, EC 4.2.1.9). Catalysed by dihydroxy-acid dehydratase: DEHRE_08945.
5) 3-Methyl-2-oxobutanoic acid <=> L-Valine. L-Valine + 2-Oxoglutarate <=> 3-Methyl-2-oxobutanoic acid + L-Glutamate (R01214, EC 2.6.1.42). Catalysed by branched-chain amino acid aminotransferase: DEHRE_08950.
6) New starting compound: 2-Oxobutanoate <=> (S)-2-Aceto-2-hydroxybutanoate. Pyruvate + 2-Oxobutanoate <=> (S)-2-Aceto-2-hydroxybutanoate + CO2 (R08648, EC 2.2.1.6). Catalysed by acetolactate synthase I/II/III large subunit: DEHRE_08700, DEHRE_08940; acetolactate synthase I/III small subunit: DEHRE_08695, DEHRE_08935.
7) (S)-2-Aceto-2-hydroxybutanoate <=> (R)-3-Hydroxy-3-methyl-2-oxopentanoate (R05069, EC 1.1.1.86). Catalysed by ketol-acid reductoisomerase: DEHRE_08930.
8) (R)-3-Hydroxy-3-methyl-2-oxopentanoate <=> (R)-2,3-Dihydroxy-3-methylpentanoate. (R)-2,3-Dihydroxy-3-methylpentanoate + NADP+ <=> (R)-3-Hydroxy-3-methyl-2-oxopentanoate + NADPH + H+ (R05068, EC 1.1.1.86). Catalysed by ketol-acid reductoisomerase: DEHRE_08930.
9) (R)-2,3-Dihydroxy-3-methylpentanoate <=> (S)-3-Methyl-2-oxopentanoic acid. (R)-2,3-Dihydroxy-3-methylpentanoate <=> (S)-3-Methyl-2-oxopentanoic acid + H2O (R05070, EC 4.2.1.9). Catalysed by dihydroxy-acid dehydratase: DEHRE_08945.
10) (S)-3-Methyl-2-oxopentanoic acid <=> L-Isoleucine. L-Isoleucine + 2-Oxoglutarate <=> (S)-3-Methyl-2-oxopentanoic acid + L-Glutamate (R02199, EC 2.6.1.42). Catalysed by branched-chain amino acid aminotransferase: DEHRE_08950.

Histidine biosynthesis, PRPP => histidine (module M00026, complete in this genome)
1) 5-Phospho-alpha-D-ribose 1-diphosphate <=> 1-(5-Phospho-D-ribosyl)-ATP. 1-(5-Phospho-D-ribosyl)-ATP + Diphosphate <=> ATP + 5-Phospho-alpha-D-ribose 1-diphosphate (R01071, EC 2.4.2.17). Catalysed by ATP phosphoribosyltransferase: hisG (DEHRE_10970); ATP phosphoribosyltransferase regulatory subunit: DEHRE_10975.
2) 1-(5-Phospho-D-ribosyl)-ATP <=> Phosphoribosyl-AMP. 1-(5-Phospho-D-ribosyl)-ATP + H2O <=> Phosphoribosyl-AMP + Diphosphate (R04035, EC 3.6.1.31). Catalysed by phosphoribosyl-AMP cyclohydrolase / phosphoribosyl-ATP pyrophosphohydrolase: DEHRE_10940.
3) Phosphoribosyl-AMP <=> 5-(5-Phospho-D-ribosylaminoformimino)-1-(5-phosphoribosyl)-imidazole-4-carboxamide. Phosphoribosyl-AMP + H2O <=> 5-(5-Phospho-D-ribosylaminoformimino)-1-(5-phosphoribosyl)-imidazole-4-carboxamide (R04037, EC 3.5.4.19). Catalysed by phosphoribosyl-AMP cyclohydrolase / phosphoribosyl-ATP pyrophosphohydrolase: DEHRE_10940.
4) 5-(5-Phospho-D-ribosylaminoformimino)-1-(5-phosphoribosyl)-imidazole-4-carboxamide <=> N-(5'-Phospho-D-1'-ribulosylformimino)-5-amino-1-(5''-phospho-D-ribosyl)-4-imidazolecarboxamide (R04640, EC 5.3.1.16). Catalysed by phosphoribosylformimino-5-aminoimidazole carboxamide ribotide isomerase: DEHRE_10950.
5) N-(5'-Phospho-D-1'-ribulosylformimino)-5-amino-1-(5''-phospho-D-ribosyl)-4-imidazolecarboxamide <=> D-erythro-1-(Imidazol-4-yl)glycerol 3-phosphate. N-(5'-Phospho-D-1'-ribulosylformimino)-5-amino-1-(5''-phospho-D-ribosyl)-4-imidazolecarboxamide + L-Glutamine <=> D-erythro-1-(Imidazol-4-yl)glycerol 3-phosphate + 1-(5'-Phosphoribosyl)-5-amino-4-imidazolecarboxamide + L-Glutamate (R04558, EC 4.3.2.10). Catalysed by imidazole glycerol-phosphate synthase subunit HisF: DEHRE_10945; imidazole glycerol-phosphate synthase subunit HisH: hisH (DEHRE_10955).
6) D-erythro-1-(Imidazol-4-yl)glycerol 3-phosphate <=> 3-(Imidazol-4-yl)-2-oxopropyl phosphate. D-erythro-1-(Imidazol-4-yl)glycerol 3-phosphate <=> 3-(Imidazol-4-yl)-2-oxopropyl phosphate + H2O (R03457, EC 4.2.1.19). Catalysed by imidazoleglycerol-phosphate dehydratase: hisB (DEHRE_10960).
7) 3-(Imidazol-4-yl)-2-oxopropyl phosphate <=> L-Histidinol phosphate. L-Histidinol phosphate + 2-Oxoglutarate <=> 3-(Imidazol-4-yl)-2-oxopropyl phosphate + L-Glutamate (R03243, EC 2.6.1.9). Catalysed by histidinol-phosphate aminotransferase: DEHRE_10985.
8) L-Histidinol phosphate <=> L-Histidinol. L-Histidinol phosphate + H2O <=> L-Histidinol + Orthophosphate (R03013, EC 3.1.3.15). Catalysed by histidinol-phosphatase (PHP family): DEHRE_11340.
9) L-Histidinol <=> L-Histidinal. L-Histidinol + NAD+ <=> L-Histidinal + NADH + H+ (R03012, EC 1.1.1.23). Catalysed by histidinol dehydrogenase: DEHRE_10965.
10) L-Histidinal <=> L-Histidine. L-Histidinal + H2O + NAD+ <=> L-Histidine + NADH + H+ (R01163, EC 1.1.1.23). Catalysed by histidinol dehydrogenase: DEHRE_10965.

Menaquinone biosynthesis, chorismate (+ polyprenyl-PP) => menaquinol (module M00116, complete in this genome)
1) Chorismate <=> Isochorismate (R01717, EC 5.4.4.2). Catalysed by menaquinone-specific isochorismate synthase: DEHRE_09660.
2) Isochorismate <=> 2-Succinyl-5-enolpyruvyl-6-hydroxy-3-cyclohexene-1-carboxylate. Isochorismate + 2-Oxoglutarate <=> 2-Succinyl-5-enolpyruvyl-6-hydroxy-3-cyclohexene-1-carboxylate + CO2 (R08165, EC 2.2.1.9). Catalysed by 2-succinyl-5-enolpyruvyl-6-hydroxy-3-cyclohexene-1-carboxylate synthase: DEHRE_09655.
3) 2-Succinyl-5-enolpyruvyl-6-hydroxy-3-cyclohexene-1-carboxylate <=> (1R,6R)-6-Hydroxy-2-succinylcyclohexa-2,4-diene-1-carboxylate. 2-Succinyl-5-enolpyruvyl-6-hydroxy-3-cyclohexene-1-carboxylate <=> (1R,6R)-6-Hydroxy-2-succinylcyclohexa-2,4-diene-1-carboxylate + Pyruvate (R08166, EC 4.2.99.20). Catalysed by 2-succinyl-6-hydroxy-2,4-cyclohexadiene-1-carboxylate synthase: DEHRE_09650.
4) (1R,6R)-6-Hydroxy-2-succinylcyclohexa-2,4-diene-1-carboxylate <=> 2-Succinylbenzoate. 2-Succinylbenzoate + H2O <=> (1R,6R)-6-Hydroxy-2-succinylcyclohexa-2,4-diene-1-carboxylate (R04031, EC 4.2.1.113). Catalysed by o-succinylbenzoate synthase: DEHRE_09635.
5) 2-Succinylbenzoate <=> 2-Succinylbenzoyl-CoA. ATP + 2-Succinylbenzoate + CoA <=> AMP + Diphosphate + 2-Succinylbenzoyl-CoA (R04030, EC 6.2.1.26). Catalysed by o-succinylbenzoate---CoA ligase: DEHRE_09640.
6) 2-Succinylbenzoyl-CoA <=> 1,4-Dihydroxy-2-naphthoyl-CoA. 2-Succinylbenzoyl-CoA <=> 1,4-Dihydroxy-2-naphthoyl-CoA + H2O (R07263, EC 4.1.3.36). Catalysed by naphthoate synthase: DEHRE_09645.
7) 1,4-Dihydroxy-2-naphthoyl-CoA <=> 1,4-Dihydroxy-2-naphthoate. 1,4-Dihydroxy-2-naphthoyl-CoA + H2O <=> 1,4-Dihydroxy-2-naphthoate + CoA (R07262, EC 3.1.2.28). Catalysed by 1,4-dihydroxy-2-naphthoyl-CoA hydrolase: DEHRE_09630.
8) 1,4-Dihydroxy-2-naphthoate + all-trans-Polyprenyl diphosphate <=> Demethylmenaquinol. all-trans-Polyprenyl diphosphate + 1,4-Dihydroxy-2-naphthoate <=> Demethylmenaquinol + Diphosphate + CO2 (R10757, EC 2.5.1.74). Catalysed by 1,4-dihydroxy-2-naphthoate polyprenyltransferase: DEHRE_14430.
9) Demethylmenaquinol <=> Menaquinol. Demethylmenaquinol + S-Adenosyl-L-methionine <=> Menaquinol + S-Adenosyl-L-homocysteine (R09736, EC 2.1.1.163). Catalysed by demethylmenaquinone methyltransferase / 2-methoxy-6-polyprenyl-1,4-benzoquinol methylase: DEHRE_06170.

Lysine biosynthesis, DAP aminotransferase pathway, aspartate => lysine (module M00527, complete in this genome)
1) L-Aspartate <=> 4-Phospho-L-aspartate. ATP + L-Aspartate <=> ADP + 4-Phospho-L-aspartate (R00480, EC 2.7.2.4). Catalysed by aspartate kinase: DEHRE_05750.
2) 4-Phospho-L-aspartate <=> L-Aspartate 4-semialdehyde. L-Aspartate 4-semialdehyde + Orthophosphate + NADP+ <=> 4-Phospho-L-aspartate + NADPH + H+ (R02291, EC 1.2.1.11). Catalysed by aspartate-semialdehyde dehydrogenase: DEHRE_05745.
3) L-Aspartate 4-semialdehyde <=> (2S,4S)-4-Hydroxy-2,3,4,5-tetrahydrodipicolinate. L-Aspartate 4-semialdehyde + Pyruvate <=> (2S,4S)-4-Hydroxy-2,3,4,5-tetrahydrodipicolinate + H2O (R10147, EC 4.3.3.7). Catalysed by 4-hydroxy-tetrahydrodipicolinate synthase: DEHRE_05755.
4) (2S,4S)-4-Hydroxy-2,3,4,5-tetrahydrodipicolinate <=> 2,3,4,5-Tetrahydrodipicolinate. 2,3,4,5-Tetrahydrodipicolinate + NAD+ + H2O <=> (2S,4S)-4-Hydroxy-2,3,4,5-tetrahydrodipicolinate + NADH + H+ (R04198, EC 1.17.1.8). Catalysed by 4-hydroxy-tetrahydrodipicolinate reductase: DEHRE_05730. Alternatively: 2,3,4,5-Tetrahydrodipicolinate + NADP+ + H2O <=> (2S,4S)-4-Hydroxy-2,3,4,5-tetrahydrodipicolinate + NADPH + H+ (R04199, EC 1.17.1.8). Catalysed by 4-hydroxy-tetrahydrodipicolinate reductase: DEHRE_05730.
5) 2,3,4,5-Tetrahydrodipicolinate <=> LL-2,6-Diaminoheptanedioate. LL-2,6-Diaminoheptanedioate + 2-Oxoglutarate <=> 2,3,4,5-Tetrahydrodipicolinate + L-Glutamate + H2O (R07613, EC 2.6.1.83). Catalysed by LL-diaminopimelate aminotransferase: DEHRE_06015, DEHRE_11095.
6) LL-2,6-Diaminoheptanedioate <=> meso-2,6-Diaminoheptanedioate (R02735, EC 5.1.1.7). Catalysed by diaminopimelate epimerase: DEHRE_11100.
7) meso-2,6-Diaminoheptanedioate <=> L-Lysine. meso-2,6-Diaminoheptanedioate <=> L-Lysine + CO2 (R00451, EC 4.1.1.20). Catalysed by diaminopimelate decarboxylase: DEHRE_06955.

Tryptophan biosynthesis, chorismate => tryptophan (module M00023, complete in this genome)
1) Chorismate <=> Anthranilate. Chorismate + Ammonia <=> Anthranilate + Pyruvate + H2O (R00985, EC 4.1.3.27). Catalysed by anthranilate synthase: DEHRE_06995. Alternatively: Chorismate + L-Glutamine <=> Anthranilate + Pyruvate + L-Glutamate (R00986, EC 4.1.3.27). Catalysed by anthranilate synthase: DEHRE_06995.
2) Anthranilate <=> N-(5-Phospho-D-ribosyl)anthranilate. N-(5-Phospho-D-ribosyl)anthranilate + Diphosphate <=> Anthranilate + 5-Phospho-alpha-D-ribose 1-diphosphate (R01073, EC 2.4.2.18). Catalysed by anthranilate phosphoribosyltransferase: DEHRE_07015.
3) N-(5-Phospho-D-ribosyl)anthranilate <=> 1-(2-Carboxyphenylamino)-1-deoxy-D-ribulose 5-phosphate (R03509, EC 5.3.1.24). Catalysed by phosphoribosylanthranilate isomerase: DEHRE_07025.
4) 1-(2-Carboxyphenylamino)-1-deoxy-D-ribulose 5-phosphate <=> Indoleglycerol phosphate. 1-(2-Carboxyphenylamino)-1-deoxy-D-ribulose 5-phosphate <=> Indoleglycerol phosphate + CO2 + H2O (R03508, EC 4.1.1.48). Catalysed by indole-3-glycerol phosphate synthase: DEHRE_07020.
5) Indoleglycerol phosphate <=> L-Tryptophan. L-Serine + Indoleglycerol phosphate <=> L-Tryptophan + D-Glyceraldehyde 3-phosphate + H2O (R02722, EC 4.2.1.20). Catalysed by tryptophan synthase alpha chain: DEHRE_07010; tryptophan synthase beta chain: DEHRE_07005; tryptophan synthase beta chain: DEHRE_08020.

Threonine biosynthesis, aspartate => homoserine => threonine (module M00018, complete in this genome)
1) L-Aspartate <=> 4-Phospho-L-aspartate. Reaction R00480 (DEHRE_05750), as in step 1 of module M00527.
2) 4-Phospho-L-aspartate <=> L-Aspartate 4-semialdehyde. Reaction R02291 (DEHRE_05745), as in step 2 of module M00527.
3) L-Aspartate 4-semialdehyde <=> L-Homoserine. L-Homoserine + NAD+ <=> L-Aspartate 4-semialdehyde + NADH + H+ (R01773, EC 1.1.1.3). Catalysed by homoserine dehydrogenase: DEHRE_08955. Alternatively: L-Homoserine + NADP+ <=> L-Aspartate 4-semialdehyde + NADPH + H+ (R01775, EC 1.1.1.3). Catalysed by homoserine dehydrogenase: DEHRE_08955.
4) L-Homoserine <=> O-Phospho-L-homoserine. ATP + L-Homoserine <=> ADP + O-Phospho-L-homoserine (R01771, EC 2.7.1.39). Catalysed by homoserine kinase: DEHRE_08965.
5) O-Phospho-L-homoserine <=> L-Threonine. O-Phospho-L-homoserine + H2O <=> L-Threonine + Orthophosphate (R01466, EC 4.2.3.1). Catalysed by threonine synthase: DEHRE_06260.

Leucine biosynthesis, 2-oxoisovalerate => 2-oxoisocaproate (module M00432, complete in this genome)
1) 3-Methyl-2-oxobutanoic acid + Acetyl-CoA <=> alpha-Isopropylmalate. alpha-Isopropylmalate + CoA <=> Acetyl-CoA + 3-Methyl-2-oxobutanoic acid + H2O (R01213, EC 2.3.3.13). Catalysed by 2-isopropylmalate synthase: DEHRE_08925, DEHRE_12415, DEHRE_12755.
2) alpha-Isopropylmalate <=> (2R,3S)-3-Isopropylmalate. alpha-Isopropylmalate <=> 2-Isopropylmaleate + H2O (R03968, EC 4.2.1.33). Catalysed by 3-isopropylmalate/(R)-2-methylmalate dehydratase large subunit: DEHRE_08920; 3-isopropylmalate/(R)-2-methylmalate dehydratase small subunit: leuD (DEHRE_08915). Then: (2R,3S)-3-Isopropylmalate <=> 2-Isopropylmaleate + H2O (R04001, EC 4.2.1.33). Catalysed by 3-isopropylmalate/(R)-2-methylmalate dehydratase large subunit: DEHRE_08920; 3-isopropylmalate/(R)-2-methylmalate dehydratase small subunit: leuD.
3) (2R,3S)-3-Isopropylmalate => 4-Methyl-2-oxopentanoate. (2R,3S)-3-Isopropylmalate + NAD+ <=> (2S)-2-Isopropyl-3-oxosuccinate + NADH + H+ (R04426, EC 1.1.1.85). Catalysed by 3-isopropylmalate dehydrogenase: DEHRE_08910. Then: 4-Methyl-2-oxopentanoate + CO2 <=> (2S)-2-Isopropyl-3-oxosuccinate (R01652). Non-enzymatic.

Heme biosynthesis, archaea, siroheme => heme (module M00847, complete in this genome)
1) Siroheme <=> 12,18-Didecarboxysiroheme. Siroheme <=> 12,18-Didecarboxysiroheme + 2 CO2 (R12000, EC 4.1.1.111). Catalysed by siroheme decarboxylase: DEHRE_09590.
2) 12,18-Didecarboxysiroheme <=> Fe-coproporphyrin III (R12001). Catalysed by Fe-coproporphyrin III synthase: DEHRE_09600.
3) Fe-coproporphyrin III <=> Heme. Fe-coproporphyrin III + 2 S-Adenosyl-L-methionine <=> Heme + 2 CO2 + 2 5'-Deoxyadenosine + 2 L-Methionine (R12002, EC 1.3.98.6). Catalysed by AdoMet-dependent heme synthase: DEHRE_09595.

Cysteine biosynthesis, serine => cysteine (module M00021, complete in this genome)
1) L-Serine <=> O-Acetyl-L-serine. L-Serine + Acetyl-CoA <=> O-Acetyl-L-serine + CoA (R00586, EC 2.3.1.30). Catalysed by serine O-acetyltransferase: DEHRE_12490.
2) O-Acetyl-L-serine + Hydrogen sulfide <=> L-Cysteine. O-Acetyl-L-serine + Hydrogen sulfide <=> L-Cysteine + Acetate (R00897, EC 2.5.1.47). Catalysed by cysteine synthase: DEHRE_12480, DEHRE_12545.

Riboflavin biosynthesis, plants and bacteria, GTP => riboflavin/FMN/FAD (module M00125, partly present)
1) GTP <=> 2,5-Diamino-6-(5-phospho-D-ribosylamino)pyrimidin-4(3H)-one. GTP + 4 H2O <=> Formate + 2,5-Diamino-6-(5-phospho-D-ribosylamino)pyrimidin-4(3H)-one + 2 Orthophosphate (R00425, EC 3.5.4.25). Catalysed by 3,4-dihydroxy 2-butanone 4-phosphate synthase / GTP cyclohydrolase II: DEHRE_07160.
2) 2,5-Diamino-6-(5-phospho-D-ribosylamino)pyrimidin-4(3H)-one <=> 5-Amino-6-(5'-phosphoribosylamino)uracil. 2,5-Diamino-6-(5-phospho-D-ribosylamino)pyrimidin-4(3H)-one + H2O <=> 5-Amino-6-(5'-phosphoribosylamino)uracil + Ammonia (R03459, EC 3.5.4.26). Catalysed by diaminohydroxyphosphoribosylaminopyrimidine deaminase / 5-amino-6-(5-phosphoribosylamino)uracil reductase: DEHRE_07170.
3) 5-Amino-6-(5'-phosphoribosylamino)uracil <=> 5-Amino-6-(5'-phospho-D-ribitylamino)uracil. 5-Amino-6-(5'-phospho-D-ribitylamino)uracil + NADP+ <=> 5-Amino-6-(5'-phosphoribosylamino)uracil + NADPH + H+ (R03458, EC 1.1.1.193). Catalysed by diaminohydroxyphosphoribosylaminopyrimidine deaminase / 5-amino-6-(5-phosphoribosylamino)uracil reductase: DEHRE_07170.
4) 5-Amino-6-(5'-phospho-D-ribitylamino)uracil <=> 5-Amino-6-(1-D-ribitylamino)uracil. Reaction R07280. No gene is listed for this step.
5) New starting compound: D-Ribulose 5-phosphate <=> L-3,4-Dihydroxybutan-2-one 4-phosphate. D-Ribulose 5-phosphate <=> L-3,4-Dihydroxybutan-2-one 4-phosphate + Formate (R07281, EC 4.1.99.12). Catalysed by 3,4-dihydroxy 2-butanone 4-phosphate synthase / GTP cyclohydrolase II: DEHRE_07160.
6) 5-Amino-6-(1-D-ribitylamino)uracil + L-3,4-Dihydroxybutan-2-one 4-phosphate <=> 6,7-Dimethyl-8-(D-ribityl)lumazine. 5-Amino-6-(1-D-ribitylamino)uracil + L-3,4-Dihydroxybutan-2-one 4-phosphate <=> 6,7-Dimethyl-8-(D-ribityl)lumazine + 2 H2O + Orthophosphate (R04457, EC 2.5.1.78). Catalysed by 6,7-dimethyl-8-ribityllumazine synthase: ribH (DEHRE_07155).
7) 6,7-Dimethyl-8-(D-ribityl)lumazine <=> Riboflavin. 2 6,7-Dimethyl-8-(D-ribityl)lumazine <=> Riboflavin + 5-Amino-6-(1-D-ribitylamino)uracil (R00066, EC 2.5.1.9). Catalysed by riboflavin synthase: DEHRE_07165.
8) Riboflavin <=> FMN. ATP + Riboflavin <=> ADP + FMN (R00549, EC 2.7.1.26). Catalysed by riboflavin kinase / FMN adenylyltransferase: DEHRE_05615.
9) FMN <=> FAD. ATP + FMN <=> Diphosphate + FAD (R00161, EC 2.7.7.2). Catalysed by riboflavin kinase / FMN adenylyltransferase: DEHRE_05615.

C5 isoprenoid biosynthesis, non-mevalonate pathway (module M00096, partly present)
1) D-Glyceraldehyde 3-phosphate + Pyruvate <=> 1-Deoxy-D-xylulose 5-phosphate. Pyruvate + D-Glyceraldehyde 3-phosphate <=> 1-Deoxy-D-xylulose 5-phosphate + CO2 (R05636, EC 2.2.1.7). Catalysed by 1-deoxy-D-xylulose-5-phosphate synthase: DEHRE_06680.
2) 1-Deoxy-D-xylulose 5-phosphate <=> 2-C-Methyl-D-erythritol 4-phosphate. 2-C-Methyl-D-erythritol 4-phosphate + NADP+ <=> 1-Deoxy-D-xylulose 5-phosphate + NADPH + H+ (R05688, EC 1.1.1.267). Catalysed by 1-deoxy-D-xylulose-5-phosphate reductoisomerase: DEHRE_05550.
3) 2-C-Methyl-D-erythritol 4-phosphate <=> 4-(Cytidine 5'-diphospho)-2-C-methyl-D-erythritol. 2-C-Methyl-D-erythritol 4-phosphate + CTP <=> 4-(Cytidine 5'-diphospho)-2-C-methyl-D-erythritol + Diphosphate (R05633, EC 2.7.7.60). Catalysed by 2-C-methyl-D-erythritol 4-phosphate cytidylyltransferase / 2-C-methyl-D-erythritol 2,4-cyclodiphosphate synthase: DEHRE_02380.
4) 4-(Cytidine 5'-diphospho)-2-C-methyl-D-erythritol <=> 2-Phospho-4-(cytidine 5'-diphospho)-2-C-methyl-D-erythritol. 4-(Cytidine 5'-diphospho)-2-C-methyl-D-erythritol + ATP <=> 2-Phospho-4-(cytidine 5'-diphospho)-2-C-methyl-D-erythritol + ADP (R05634, EC 2.7.1.148). Catalysed by 4-diphosphocytidyl-2-C-methyl-D-erythritol kinase: DEHRE_00935.
5) 2-Phospho-4-(cytidine 5'-diphospho)-2-C-methyl-D-erythritol <=> 2-C-Methyl-D-erythritol 2,4-cyclodiphosphate. 2-Phospho-4-(cytidine 5'-diphospho)-2-C-methyl-D-erythritol <=> 2-C-Methyl-D-erythritol 2,4-cyclodiphosphate + CMP (R05637, EC 4.6.1.12). Catalysed by 2-C-methyl-D-erythritol 4-phosphate cytidylyltransferase / 2-C-methyl-D-erythritol 2,4-cyclodiphosphate synthase: DEHRE_02380.
6) 2-C-Methyl-D-erythritol 2,4-cyclodiphosphate <=> 1-Hydroxy-2-methyl-2-butenyl 4-diphosphate. 2-C-Methyl-D-erythritol 2,4-cyclodiphosphate + 2 Reduced ferredoxin <=> 1-Hydroxy-2-methyl-2-butenyl 4-diphosphate + H2O + 2 Oxidized ferredoxin (R08689, EC 1.17.7.1). Catalysed by (E)-4-hydroxy-3-methylbut-2-enyl-diphosphate synthase: DEHRE_05560. Alternatively: 1-Hydroxy-2-methyl-2-butenyl 4-diphosphate + H2O + Oxidized flavodoxin <=> 2-C-Methyl-D-erythritol 2,4-cyclodiphosphate + Reduced flavodoxin (R10859, EC 1.17.7.3). Catalysed by (E)-4-hydroxy-3-methylbut-2-enyl-diphosphate synthase: DEHRE_05560.
7) 1-Hydroxy-2-methyl-2-butenyl 4-diphosphate <=> Isopentenyl diphosphate. Reaction R05884. No gene is listed for this step.
8) Isopentenyl diphosphate <=> Dimethylallyl diphosphate. Reaction R01123. No gene is listed for this step.

Siroheme biosynthesis, glutamyl-tRNA => siroheme (module M00846, partly present)
1) L-Glutamyl-tRNA(Glu) <=> (S)-4-Amino-5-oxopentanoate. L-Glutamyl-tRNA(Glu) + NADPH + H+ <=> (S)-4-Amino-5-oxopentanoate + tRNA(Glu) + NADP+ (R04109, EC 1.2.1.70). Catalysed by glutamyl-tRNA reductase: DEHRE_14510.
2) (S)-4-Amino-5-oxopentanoate <=> 5-Aminolevulinate. 5-Aminolevulinate <=> (S)-4-Amino-5-oxopentanoate (R02272, EC 5.4.3.8). Catalysed by glutamate-1-semialdehyde 2,1-aminomutase: DEHRE_14480.
3) 5-Aminolevulinate <=> Porphobilinogen. 2 5-Aminolevulinate <=> Porphobilinogen + 2 H2O (R00036, EC 4.2.1.24). Catalysed by porphobilinogen synthase: DEHRE_14485.
4) Porphobilinogen <=> Hydroxymethylbilane. 4 Porphobilinogen + H2O <=> Hydroxymethylbilane + 4 Ammonia (R00084, EC 2.5.1.61). Catalysed by hydroxymethylbilane synthase: DEHRE_14495.
5) Hydroxymethylbilane <=> Uroporphyrinogen III. Hydroxymethylbilane <=> Uroporphyrinogen III + H2O (R03165, EC 4.2.1.75). Catalysed by uroporphyrinogen III methyltransferase / synthase: DEHRE_14490.
6) Uroporphyrinogen III <=> Precorrin 2. 2 S-Adenosyl-L-methionine + Uroporphyrinogen III <=> 2 S-Adenosyl-L-homocysteine + Precorrin 2 (R03194, EC 2.1.1.107). Catalysed by uroporphyrinogen III methyltransferase / synthase: DEHRE_14490.
7) Precorrin 2 <=> Sirohydrochlorin. Reaction R03947. No gene is listed for this step.
8) Sirohydrochlorin <=> Siroheme. Siroheme + 2 H+ <=> Fe2+ + Sirohydrochlorin (R02864, EC 4.99.1.4). Catalysed by sirohydrochlorin ferrochelatase: DEHRE_14475.

Shikimate pathway, phosphoenolpyruvate + erythrose-4P => chorismate (module M00022, partly present)
1) Phosphoenolpyruvate + D-Erythrose 4-phosphate <=> 2-Dehydro-3-deoxy-D-arabino-heptonate 7-phosphate. Phosphoenolpyruvate + D-Erythrose 4-phosphate + H2O <=> 2-Dehydro-3-deoxy-D-arabino-heptonate 7-phosphate + Orthophosphate (R01826, EC 2.5.1.54). Catalysed by 3-deoxy-7-phosphoheptulonate synthase: DEHRE_04950.
2) 2-Dehydro-3-deoxy-D-arabino-heptonate 7-phosphate <=> 3-Dehydroquinate. 2-Dehydro-3-deoxy-D-arabino-heptonate 7-phosphate <=> 3-Dehydroquinate + Orthophosphate (R03083, EC 4.2.3.4). Catalysed by 3-dehydroquinate synthase: DEHRE_06480.
3) 3-Dehydroquinate <=> 3-Dehydroshikimate. 3-Dehydroquinate <=> 3-Dehydroshikimate + H2O (R03084, EC 4.2.1.10). Catalysed by 3-dehydroquinate dehydratase II: DEHRE_06555.
4) 3-Dehydroshikimate <=> Shikimate. Reaction R02413. No gene is listed for this step.
5) Shikimate <=> Shikimate 3-phosphate. ATP + Shikimate <=> ADP + Shikimate 3-phosphate (R02412, EC 2.7.1.71). Catalysed by shikimate kinase: DEHRE_06475.
6) Shikimate 3-phosphate <=> 5-O-(1-Carboxyvinyl)-3-phosphoshikimate. Phosphoenolpyruvate + Shikimate 3-phosphate <=> Orthophosphate + 5-O-(1-Carboxyvinyl)-3-phosphoshikimate (R03460, EC 2.5.1.19). Catalysed by 3-phosphoshikimate 1-carboxyvinyltransferase: DEHRE_04960.
7) 5-O-(1-Carboxyvinyl)-3-phosphoshikimate <=> Chorismate. 5-O-(1-Carboxyvinyl)-3-phosphoshikimate <=> Chorismate + Orthophosphate (R01714, EC 4.2.3.5). Catalysed by chorismate synthase: DEHRE_04965.

Ornithine-ammonia cycle (module M00978, partly present)
1) Ammonia <=> L-Glutamine. ATP + L-Glutamate + Ammonia <=> ADP + Orthophosphate + L-Glutamine (R00253, EC 6.3.1.2). Catalysed by glutamine synthetase: DEHRE_08530, DEHRE_12170.
2) L-Glutamine <=> Carbamoyl phosphate. 2 ATP + L-Glutamine + HCO3- + H2O <=> 2 ADP + Orthophosphate + L-Glutamate + Carbamoyl phosphate (R00575, EC 6.3.5.5). Catalysed by carbamoyl-phosphate synthase large subunit: DEHRE_04280, carB (DEHRE_04375), DEHRE_11145; carbamoyl-phosphate synthase small subunit: DEHRE_04275, DEHRE_11150.
3) Carbamoyl phosphate <=> L-Citrulline. Carbamoyl phosphate + L-Ornithine <=> Orthophosphate + L-Citrulline (R01398, EC 2.1.3.3). Catalysed by ornithine carbamoyltransferase: DEHRE_02835.
4) L-Citrulline <=> N-(L-Arginino)succinate. ATP + L-Citrulline + L-Aspartate <=> AMP + Diphosphate + N-(L-Arginino)succinate (R01954, EC 6.3.4.5). Catalysed by argininosuccinate synthase: DEHRE_02840.
5) N-(L-Arginino)succinate <=> L-Arginine. N-(L-Arginino)succinate <=> Fumarate + L-Arginine (R01086, EC 4.3.2.1). Catalysed by argininosuccinate lyase: DEHRE_02845.
6) L-Arginine <=> CO2 + Ammonia. Reaction R13308. No gene is listed for this step.

Pantothenate biosynthesis, valine/L-aspartate => pantothenate (module M00119, partly present)
1) L-Valine <=> 3-Methyl-2-oxobutanoic acid. Reaction R01214 (DEHRE_08950), as in step 5 of module M00019.
2) 3-Methyl-2-oxobutanoic acid <=> 2-Dehydropantoate. 5,10-Methylenetetrahydrofolate + 3-Methyl-2-oxobutanoic acid + H2O <=> Tetrahydrofolate + 2-Dehydropantoate (R01226, EC 2.1.2.11). Catalysed by 3-methyl-2-oxobutanoate hydroxymethyltransferase: DEHRE_08505, DEHRE_14070.
3) 2-Dehydropantoate <=> (R)-Pantoate. Reaction R02472. No gene is listed for this step.
4) New starting compound: L-Aspartate <=> beta-Alanine. L-Aspartate <=> beta-Alanine + CO2 (R00489, EC 4.1.1.11). Catalysed by aspartate 1-decarboxylase: DEHRE_01090.
5) (R)-Pantoate + beta-Alanine <=> Pantothenate. ATP + (R)-Pantoate + beta-Alanine <=> AMP + Diphosphate + Pantothenate (R02473, EC 6.3.2.1). Catalysed by pantoate--beta-alanine ligase: DEHRE_01085.

Phenylalanine biosynthesis, chorismate => phenylpyruvate => phenylalanine (module M00024, partly present)
1) Chorismate <=> Prephenate (R01715, EC 5.4.99.5). Catalysed by chorismate mutase: DEHRE_09390; chorismate mutase / prephenate dehydratase: DEHRE_04970.
2) Prephenate <=> Phenylpyruvate. Prephenate <=> Phenylpyruvate + H2O + CO2 (R01373, EC 4.2.1.51). Catalysed by chorismate mutase / prephenate dehydratase: DEHRE_04970.
3) Phenylpyruvate <=> L-Phenylalanine. L-Phenylalanine + 2-Oxoglutarate <=> Phenylpyruvate + L-Glutamate (R00694, EC 2.6.1.1, 2.6.1.9). Catalysed by aspartate aminotransferase: DEHRE_02775; histidinol-phosphate aminotransferase: DEHRE_10985; aspartate aminotransferase: DEHRE_13595.

C10-C20 isoprenoid biosynthesis, bacteria (module M00364, partly present)
1) Dimethylallyl diphosphate + Isopentenyl diphosphate <=> Geranyl diphosphate. Dimethylallyl diphosphate + Isopentenyl diphosphate <=> Diphosphate + Geranyl diphosphate (R01658, EC 2.5.1.1). Catalysed by geranylgeranyl diphosphate synthase, type II: DEHRE_06665.
2) Geranyl diphosphate + Isopentenyl diphosphate <=> trans,trans-Farnesyl diphosphate. Geranyl diphosphate + Isopentenyl diphosphate <=> Diphosphate + trans,trans-Farnesyl diphosphate (R02003, EC 2.5.1.10). Catalysed by geranylgeranyl diphosphate synthase, type II: DEHRE_06665.
3) trans,trans-Farnesyl diphosphate + Isopentenyl diphosphate <=> Geranylgeranyl diphosphate. trans,trans-Farnesyl diphosphate + Isopentenyl diphosphate <=> Diphosphate + Geranylgeranyl diphosphate (R02061, EC 2.5.1.29). Catalysed by geranylgeranyl diphosphate synthase, type II: DEHRE_06665.

dTDP-L-Rha biosynthesis, Glc-1P => dTDP-L-Rha (module M00793, partly present)
1) D-Glucose 1-phosphate <=> dTDP-glucose. dTTP + D-Glucose 1-phosphate <=> Diphosphate + dTDP-glucose (R02328, EC 2.7.7.24). Catalysed by glucose-1-phosphate thymidylyltransferase: DEHRE_11700.
2) dTDP-glucose <=> dTDP-4-oxo-6-deoxy-D-glucose. dTDP-glucose <=> dTDP-4-oxo-6-deoxy-D-glucose + H2O (R06513, EC 4.2.1.46). Catalysed by dTDP-glucose 4,6-dehydratase: DEHRE_11695.
3) dTDP-4-oxo-6-deoxy-D-glucose <=> dTDP-4-dehydro-beta-L-rhamnose. Reaction R06514. No gene is listed for this step.
4) dTDP-4-dehydro-beta-L-rhamnose <=> dTDP-L-rhamnose. Reaction R02777. No gene is listed for this step.
